Path2Models BMID000000142106: Aminoacyl-tRNA biosynthesis
Organism: Lawsonia intracellularis N343
25 reactions and 27 genes.
The model assigns no subsystems; reactions are grouped by the KEGG pathway of their KEGG reaction, so a group may be only a fragment of its pathway. Arrows are two-way because the pipeline did not curate directions.

- H(+) + phosphate + L-selenocysteinyl-tRNA(Sec) <=> selenophosphate + L-seryl-tRNA(Sec) in the intracellular. selenophosphate:L-seryl-tRNASec selenium transferase (EC 2.9.1.1), encoded by selA [LAW_00131].
- H(+) + ATP + L-serine + tRNA(Sec) <=> diphosphate(3-) + AMP + L-seryl-tRNA(Sec) in the intracellular. L-serine:tRNASec ligase (AMP-forming) (EC 6.1.1.11), encoded by serS [LAW_00113].
- ATP + L-glutamate + tRNA(Glu) <=> diphosphate(3-) + AMP + L-glutamyl-tRNA(Glu) in the intracellular. L-glutamate:tRNA(Glu) ligase (AMP-forming) (EC 6.1.1.17, 6.1.1.24), encoded by gltX [LAW_00476].
- H2O + ATP + L-glutamine zwitterion + L-glutamyl-tRNA(Glu) <=> 2 H(+) + ADP + L-glutamate + Gln-tRNA(Gln) + phosphate in the intracellular. Glu-tRNA(Gln):L-glutamine amido-ligase(ADP-forming) (EC 6.3.5.7), encoded by gatA [LAW_00914] or gatC [LAW_00915] or gatB [LAW_01044].
- H(+) + diphosphate(3-) + AMP + Gln-tRNA(Gln) <=> ATP + L-glutamine zwitterion + tRNA(Gln) in the intracellular. L-Glutamine:tRNA(Gln) ligase (AMP-forming) (EC 6.1.1.18), encoded by LAW_RS02700 [LAW_00507].
- H2O + ATP + L-glutamine zwitterion + L-aspartyl-tRNA(Asn) <=> 2 H(+) + ADP + L-glutamate + Asn-tRNA(Asn) + phosphate in the intracellular. Asp-tRNA(Asn):L-glutamine amido-ligase (ADP-forming) (EC 6.3.5.6), encoded by gatA [LAW_00914] or gatC [LAW_00915] or gatB [LAW_01044].
- H(+) + diphosphate(3-) + AMP + Asn-tRNA(Asn) <=> L-asparagine zwitterion + ATP + tRNA(Asn) in the intracellular. L-Asparagine:tRNA(Asn) ligase (AMP-forming) (EC 6.1.1.22), encoded by asnS [LAW_00730].
- H(+) + diphosphate(3-) + AMP + L-isoleucyl-tRNA(Ile) <=> L-isoleucine zwitterion + ATP + tRNA(Ile) in the intracellular. L-Isoleucine:tRNA(Ile) ligase (AMP-forming) (EC 6.1.1.5), encoded by ileS [LAW_01090].
- H(+) + diphosphate(3-) + AMP + L-histidyl-tRNA(His) <=> L-histidine zwitterion + ATP + tRNA(His) in the intracellular. L-Histidine:tRNA(His) ligase (AMP-forming) (EC 6.1.1.21), encoded by hisS [LAW_01022].
- H(+) + diphosphate(3-) + AMP + L-phenylalanyl-tRNA(Phe) <=> ATP + tRNA(Phe) + L-phenylalanine in the intracellular. L-Phenylalanine:tRNA(Ala) ligase (AMP-forming) (EC 6.1.1.20), encoded by pheS [LAW_00220] or pheT [LAW_00221].
- 2 H(+) + diphosphate(3-) + AMP + Arg-tRNA(Arg) <=> ATP + L-argininium(1+) + tRNA(Arg) in the intracellular. L-Arginine:tRNA(Arg) ligase (AMP-forming) (EC 6.1.1.19), encoded by argS [LAW_00234].
- H(+) + ATP + L-cysteine zwitterion + tRNA(Cys) <=> diphosphate(3-) + AMP + L-cysteinyl-tRNA(Cys) in the intracellular. L-Cysteine:tRNA(Cys) ligase (AMP-forming) (EC 6.1.1.16), encoded by cysS [LAW_00627].
- H(+) + diphosphate(3-) + AMP + glycyl-tRNA(Gly) <=> glycine + ATP + tRNA(Gly) in the intracellular. glycine:tRNA(Gly) ligase (AMP-forming) (EC 6.1.1.14), encoded by glyS [LAW_00309] or LAW_RS01670 [LAW_00310].
- ATP + L-aspartate(1-) + tRNA(Asp) <=> diphosphate(3-) + AMP + L-aspartyl-tRNA(Asn) in the intracellular. L-Aspartate:tRNA(Asp) ligase (AMP-forming) (EC 6.1.1.12, 6.1.1.23), encoded by aspS [LAW_01023].
- H(+) + diphosphate(3-) + AMP + L-seryl-tRNA(Ser) <=> ATP + L-serine + tRNA(Ser) in the intracellular. L-Serine:tRNA(Ser) ligase (AMP-forming) (EC 6.1.1.11), encoded by serS [LAW_00113].
- H(+) + diphosphate(3-) + AMP + Met-tRNA(Met) <=> ATP + L-methionine zwitterion + tRNA(Met) in the intracellular. L-Methionine:tRNAMet ligase (AMP-forming) (EC 6.1.1.10), encoded by metG [LAW_01220].
- H(+) + diphosphate(3-) + AMP + L-valyl-tRNA(Val) <=> L-valine zwitterion + ATP + tRNA(Val) in the intracellular. L-Valine:tRNAVal ligase (AMP-forming) (EC 6.1.1.9), encoded by LAW_RS03550 [LAW_00670].
- H(+) + diphosphate(3-) + AMP + Ala-tRNA(Ala) <=> ATP + L-alanine zwitterion + tRNA(Ala) in the intracellular. L-Alanine:tRNA(Ala) ligase (AMP-forming) (EC 6.1.1.7), encoded by alaS [LAW_01218].
- H(+) + ATP + L-lysinium(1+) + MNXM95609 <=> diphosphate(3-) + AMP + L-lysyl-tRNA(Lys) in the intracellular. L-Lysine:tRNALys ligase (AMP-forming) (EC 6.1.1.6), encoded by lysS [LAW_01065].
- H(+) + diphosphate(3-) + AMP + Leu-tRNA(Leu) <=> L-leucine zwitterion + ATP + tRNA(Leu) in the intracellular. L-Leucine:tRNA(Leu) ligase (AMP-forming) (EC 6.1.1.4), encoded by leuS [LAW_00152].
- H(+) + diphosphate(3-) + AMP + L-threonyl-tRNA(Thr) <=> L-threonine zwitterion + ATP + tRNA(Thr) in the intracellular. L-Threonine:tRNA(Thr) ligase (AMP-forming) (EC 6.1.1.3), encoded by thrS [LAW_00216].
- H(+) + diphosphate(3-) + AMP + L-tryptophyl-tRNA(Trp) <=> ATP + tRNA(Trp) + L-tryptophan zwitterion in the intracellular. L-Tryptophan -tRNA(Trp) ligase (AMP-forming) (EC 6.1.1.2), encoded by trpS [LAW_00019].
- H(+) + diphosphate(3-) + AMP + L-tyrosyl-tRNA(Tyr) <=> ATP + L-tyrosine zwitterion + tRNA(Tyr) in the intracellular. L-Tyrosine:tRNA(Tyr) ligase (AMP-forming) (EC 6.1.1.1), encoded by tyrS [LAW_00021].
- H(+) + diphosphate(3-) + AMP + L-prolyl-tRNA(Pro) <=> L-proline + ATP + tRNA(Pro) in the intracellular. L-proline:tRNA(Pro) ligase (AMP-forming) (EC 6.1.1.15), encoded by LAW_RS02150 [LAW_00405].
- (6S)-5,6,7,8-tetrahydrofolate + N-formylmethionyl-tRNA(fMet) <=> 10-formyltetrahydrofolate(2-) + Met-tRNA(Met) in the intracellular. 10-Formyltetrahydrofolate:L-methionyl-tRNA N-formyltransferase (EC 2.1.2.9), encoded by fmt [LAW_00792].

Genes: selA, fmt, gltX, ileS, asnS, hisS, pheS, pheT, argS, LAW_RS02700, cysS, glyS, LAW_RS01670, aspS, serS, metG, LAW_RS03550, alaS, lysS, leuS, thrS, trpS, tyrS, LAW_RS02150, gatA, gatC, gatB